Galactose metabolism in an organism or community that the file does not name
Subsystem of Model Exported from COBRA Toolbox (emilpaulitz/PCM), a genome-scale metabolic model of an organism or community that the file does not name. It holds 7 reactions and 7 genes.

reaction | equation | compartment | EC | gene rule | PMID
galactosylglycerol galactohydrolase | H2O, water + 3-beta-D-Galactosyl-sn-glycerol => Glycerol + D-Galactose | chloroplast | 3.2.1.22 | - | -
D-galactose 1-epimerase; | D-Galactose <=> alpha-D-Galactose | chloroplast | 5.1.3.3 | unknown gene | -
ATP:alpha-D-galactose 1-phosphotransferase | Adenosine 5-triphosphate + H+, proton + alpha-D-Galactose <=> Adenosine 5-diphosphate + alpha-D-Galactose 1-phosphate | chloroplast | 2.7.1.6 | Potri.008G102800 or Potri.010G148100 | -
UDP-glucose:alpha-D-galactose-1-phosphate uridylyltransferase | UDP-Glucose + alpha-D-Galactose 1-phosphate <=> UDP-alpha-D-galactose + 2 H+, proton + Glucose 1-phosphate | chloroplast | 2.7.7.12 | - | -
UTP:alpha-D-galactose-1-phosphate uridylyltransferase | Uridine triphosphate + alpha-D-Galactose 1-phosphate <=> Diphosphate, Pyrophosphate + UDP-alpha-D-galactose + H+, proton | chloroplast | 2.7.7.10, 2.7.7.64 | Potri.002G077400 or Potri.005G183200 or Potri.019G034400 or Potri.006G233200 | -
alpha-D-Glucose 1-phosphate 1,6-phosphomutase | 2 H+, proton + Glucose 1-phosphate <=> alpha-D-Glucose 6-phosphate | chloroplast | 5.4.2.2 | ATTanz_1_5G51580 | -
sucrose glucohydrolase | H2O, water + Sucrose => Glucose + D-Fructose | chloroplast | 3.2.1.10, 3.2.1.20, 3.2.1.26, 3.2.1.48 | - | -